Cardiolipin Biosynthesis CL(10:0/16:0/18:1(11Z)/24:1(11Z)) (SMP0004450, PW005248)

Organism: Saccharomyces cerevisiae
Category: Metabolite Pathway / Metabolic

Summary
The biosynthesis of cardiolipin (CL) begins in the endoplasmic reticulum. Glycerone phosphate interacts with an NADPH resulting in the release of NADP and glycerol 3-phosphate. Glycerol 3-phosphate reacts with glycerol-3-phosphate O-acyltransferase resulting in the release of 1-acyl-sn-glycerol 3-phosphate (lysophosphatidic acid or LysoPA). The resulting compound reacts with an acyl-CoA via lysophosphatidate acyltransferase, resulting in the release of a phosphatidic acid (PA or 1,2-diacyl-sn-glycerol 3-phosphate). Phosphatidic acid is transported to the mitochondrial outer membrane. Once in, it gets transported into the mitochondrial inner membrane. The phosphatidic acid reacts with cytidine triphosphate through a phosphatidate cytidyltransferase resulting in the release of a CDP-diacylglycerol (CDP-DG). The resulting compound reacts with a glycerol 3-phosphate through a CDP-diacylglycerol-glycerol-3-phosphate 3-phosphatidyltransferase resulting in the release of cytidine monophosphate and phosphatidylglycerophosphate (PGP). PGP reacts with phosphatidylglycerophosphatase GEP4 resulting in the release of phosphatidylglycerol (PG). PG reacts with a CDP-DG through a cardiolipin synthase resulting in the release of CL and cytidine monophosphate. Cardiolipin remodelling begins with the removal of an acyl chain to form 1-monolysocardiolipin (1-MLCL) via the lipase Cld1p. This is followed by the enzyme Taz1p transferring an acyl chain from a phospholipid (e.g. phosphatidylcholine) to reform cardiolipin.

Proteins
Glycerol-3-phosphate O-acyltransferase 2 (GPT2, P36148); Glycerol-3-phosphate O-acyltransferase 1 (SCT1, P32784); acyl-CoA:lyso-phospholipid acyltransferase (ALE1, Q08548); Probable 1-acyl-sn-glycerol-3-phosphate acyltransferase (SLC1, P33333); Lipase 4 (TGL4, P36165); Lysophosphatidic acid:oleoyl-CoA acyltransferase 1 (LOA1, Q06508); Lipase 5 (TGL5, Q12043); CDP-diacylglycerol--glycerol-3-phosphate 3-phosphatidyltransferase (PGS1, P25578); Phosphatidate cytidylyltransferase, mitochondrial (TAM41, P53230); Phosphatidylglycerophosphatase GEP4, mitochondrial (GEP4, P38812); Protein UPS1, mitochondrial (UPS1, Q05776); Mitochondrial distribution and morphology protein 34 (MDM34, P53083); Phosphatidate cytidylyltransferase (CDS1, P38221); Mitochondrial distribution and morphology protein 35 (MDM35, O60200); Maintenance of mitochondrial morphology protein 1 (MMM1, P41800); Mitochondrial distribution and morphology protein 10 (MDM10, P18409); Mitochondrial distribution and morphology protein 12 (MDM12, Q92328); Cardiolipin synthase (CMP-forming) (CRD1, Q07560); lipase Cldp1 (CENPK1137D_3078, N1P9W4); transacylase Taz1p (CENPK1137D_1833, N1NWI7)

Metabolites
(2E)-Hexadecenoyl-CoA; 1-MLCL(0:0/16:0/16:0/16:0); 1-palmitoylglycerol 3-phosphate; 2-MLCL(16:0/16:0/16:0/0:0); CDP-DG(10:0/16:0); CDP-DG(18:1(11Z)/24:1(11Z)); CL(10:0/16:0/18:1(11Z)/24:1(11Z)); Coenzyme A; Cytidine monophosphate; Cytidine triphosphate; Glycerol 3-phosphate; Glycerone phosphate; Hydrogen Ion; NADP; NADPH; PA(10:0/16:0); PG(16:0/16:0); PGP(16:0/16:0); Palmityl-CoA; Phosphate; Pyrophosphate; Water

Reactions and transport
1. Hydrogen Ion + Glycerone phosphate + NADPH => NADP + Glycerol 3-phosphate
2. (2E)-Hexadecenoyl-CoA + Glycerol 3-phosphate => Coenzyme A + 1-palmitoylglycerol 3-phosphate; catalyst: Glycerol-3-phosphate O-acyltransferase (GPT2, SCT1)
3. Palmityl-CoA + 1-palmitoylglycerol 3-phosphate => Coenzyme A + PA(10:0/16:0); catalyst: oleoyl-CoA: lysophosphatidate acyltransferase (LOA1, ALE1, TGL4, SLC1, TGL5)
4. Transport: PA(10:0/16:0) [Mitochondrial Outer Membrane] => PA(10:0/16:0) [Inner Membrane]; transporter: Ups1/Mdm35p heterodimer (UPS1, MDM35)
5. Transport: PA(10:0/16:0) [Endoplasmic Reticulum] => PA(10:0/16:0) [Mitochondrial Outer Membrane]; transporter: ERMES COMPLEX (MMM1, MDM12, MDM10, MDM34)
6. PA(10:0/16:0) + Cytidine triphosphate + Hydrogen Ion => CDP-DG(10:0/16:0) + Pyrophosphate; catalyst: Phosphatidate cytidylyltransferase (CDS1, TAM41); EC 2.7.7.41
7. CDP-DG(10:0/16:0) + Glycerol 3-phosphate => Cytidine monophosphate + PGP(16:0/16:0) + Hydrogen Ion; catalyst: CDP-diacylglycerol--glycerol-3-phosphate 3-phosphatidyltransferase (PGS1); EC 2.7.8.5
8. Water + PGP(16:0/16:0) => PG(16:0/16:0) + Phosphate; catalyst: Phosphatidylglycerophosphatase GEP4, mitochondrial (GEP4); EC 3.1.3.27
9. PG(16:0/16:0) + CDP-DG(18:1(11Z)/24:1(11Z)) => Cytidine monophosphate + Hydrogen Ion + CL(10:0/16:0/18:1(11Z)/24:1(11Z)); catalyst: Cardiolipin synthase (CMP-forming) (CRD1); EC 2.7.8.41
10. CL(10:0/16:0/18:1(11Z)/24:1(11Z)) => CL(10:0/16:0/18:1(11Z)/24:1(11Z)) (the change is not specified)
11. CL(10:0/16:0/18:1(11Z)/24:1(11Z)) => 1-MLCL(0:0/16:0/16:0/16:0); catalyst: lipase Cldp1 (CENPK1137D_3078)
12. 1-MLCL(0:0/16:0/16:0/16:0) => 2-MLCL(16:0/16:0/16:0/0:0)
13. 2-MLCL(16:0/16:0/16:0/0:0) => 2-MLCL(16:0/16:0/16:0/0:0) (the change is not specified)
14. 2-MLCL(16:0/16:0/16:0/0:0) => CL(10:0/16:0/18:1(11Z)/24:1(11Z)); catalyst: transacylase Taz1p (CENPK1137D_1833)

References
PMID 8196651, PMID 7961476, PMID 15210723, PMID 7476212, PMID 8789261, PMID 9169874, PMID 11544256, PMID 8196765, PMID 24374639, PMID 7608137, PMID 1332308, PMID 8972579, PMID 8203164